Reactions with no subsystem in Dictyoglomus thermophilum (strain ATCC 35947 / DSM 3960 / H-6-12) (part 3 of 4)
Subsystem of Path2Models BMID000000140912, a genome-scale metabolic model of Dictyoglomus thermophilum (strain ATCC 35947 / DSM 3960 / H-6-12). It holds 548 reactions and 297 genes.

reaction | equation | compartment | EC | gene rule | PMID
MNXR23378_i | H(+) + NADH(2-) + a [glycine-cleavage complex H protein] N6-lipoyl-L-lysine <=> a [glycine-cleavage complex H protein] N6-dihydrolipoyl-L-lysine + NAD(+) | intracellular | 1.8.1.4 | - | -
MNXR20390_i | a [glycine-cleavage complex H protein] N6-aminomethyldihydrolipoyl-L-lysine + (6S)-5,6,7,8-tetrahydrofolate <=> a [glycine-cleavage complex H protein] N6-dihydrolipoyl-L-lysine + NH4(+) + (6R)-5,10-methylenetetrahydrofolate | intracellular | 2.1.2.10 | MetaCyc_GHF9_1392_MONOMER | -
MNXR18591_i: R09093 | (6R)-5,10-methylenetetrahydrofolate + H2O <=> formaldehyde + (6S)-5,6,7,8-tetrahydrofolate | intracellular | - | - | -
MNXR62026_i | (6S)-5,6,7,8-tetrahydrofolate + N-formylmethionyl-tRNA(fMet) <=> 10-formyltetrahydrofolate(2-) + L-methionyl-tRNA(fMet) | intracellular | 2.1.2.9 | MetaCyc_GHF9_1321_MONOMER | -
MNXR24109_i | H2O + [tRNAArg2]-adenosine34 <=> NH4(+) + [tRNAArg2]-inosine34 | intracellular | 3.5.4.- | MetaCyc_GHF9_1104_MONOMER | -
MNXR1067_i: R07641 | 2 H(+) + carbamoyl phosphate(2-) + 2 ADP + phosphate <=> NH4(+) + 2 ATP + bicarbonate | intracellular | 6.3.4.16, 6.3.5.5 | MetaCyc_GHF9_1656_MONOMER or MetaCyc_GHF9_1657_MONOMER | -
MNXR6776_i | oxaloacetate + phosphate <=> bicarbonate + phosphoenolpyruvate | intracellular | 4.1.1.31 | MetaCyc_GHF9_330_MONOMER | -
MNXR20175_i | H(+) + a carboxylated-biotinylated [BCCP dimer] + ADP + phosphate <=> ATP + bicarbonate + a biotinylated [BCCP dimer] | intracellular | 6.3.4.14 | - | -
MNXR61852_i | H(+) + ADP + phosphate + malonyl-CoA <=> acetyl-CoA(4-) + ATP + bicarbonate | intracellular | 6.4.1.2 | MetaCyc_GHF9_889_MONOMER or MetaCyc_GHF9_890_MONOMER or MetaCyc_GHF9_1269_MONOMER or MetaCyc_GHF9_1270_MONOMER | -
MNXR22361_i | H(+) + 3-oxo-24-(isopropanoyl)-cholest-4,24-dien-26-oyl-CoA + ADP + phosphate <=> 3-oxo-24-ethyl-cholest-4,24-dien-26-oyl-CoA + ATP + bicarbonate | intracellular | 6.4.1.- | - | -
MNXR62687_i | 3-oxo-24-ethyl-cholest-4,24-dien-26-oyl-CoA + AH2 <=> 3-oxo-24-ethyl-cholest-4-en-26-oyl-CoA + an oxidized electron acceptor | intracellular | 1.3.99.- | - | -
MNXR22363_i | 2 H(+) + 3-oxo-24-ethyl-cholest-4-en-26-oate + CoA + ATP <=> 3-oxo-24-ethyl-cholest-4-en-26-oyl-CoA + diphosphate(3-) + AMP | intracellular | 6.2.1.- | - | -
MNXR20784_i | H(+) + canavaninosuccinate + diphosphate(3-) + AMP <=> O-ureidohomoserine + ATP + L-aspartate(1-) | intracellular | 6.3.4.5 | MetaCyc_GHF9_1661_MONOMER | -
MNXR62383_i | Geranylgeranyl diphosphate + 3 Isopentenyl diphosphate <=> 3 diphosphate(3-) + all-trans-Heptaprenyl diphosphate | intracellular | 2.5.1.- | MetaCyc_GHF9_963_MONOMER | -
MNXR63196_i | 2 H(+) + diphosphate(3-) + AMP + a [tRNAIle2]-2-lysidine34 <=> a [tRNAIle2]-cytidine34 + ATP + L-lysinium(1+) | intracellular | 6.3.4.19 | MetaCyc_GHF9_708_MONOMER | -
MNXR63945_i | H(+) + diphosphate(3-) + GTP <=> H(+) + guanosine 3'-diphosphate 5'-triphosphate + H2O | intracellular | 3.1.7.2 | MetaCyc_GHF9_820_MONOMER | -
MNXR62640_i | 2 H(+) + 2-Methyl-4-amino-5-hydroxymethylpyrimidine diphosphate + 2-(2-carboxy-4-methylthiazol-5-yl)ethyl phosphate <=> diphosphate(3-) + CO(2) + thiamine(1+) monophosphate(2-) | intracellular | 2.5.1.3 | MetaCyc_GHF9_1537_MONOMER | -
MNXR22886_i | H(+) + 3-methyl-2-oxobutanoate <=> CO(2) + isobutyraldehyde | intracellular | 4.1.1.72 | MetaCyc_GHF9_1053_MONOMER | -
MNXR63219_i | H(+) + a 2(R)-hydroperoxy fatty acid <=> CO(2) + H2O + fatty aldehyde | intracellular | - | - | -
MNXR20389_i | glycine + a [glycine-cleavage complex H protein] N6-lipoyl-L-lysine <=> a [glycine-cleavage complex H protein] N6-aminomethyldihydrolipoyl-L-lysine + CO(2) | intracellular | 1.4.4.2 | MetaCyc_GHF9_1394_MONOMER or MetaCyc_GHF9_1395_MONOMER | -
MNXR731_i: R03758 | 2 H(+) + L-2-amino-3-oxobutanoate <=> ammonioacetone + CO(2) | intracellular | 1.1.1.103 | - | -
MNXR14612_i | diphosphate(3-) + RNA <=> RNA + ribonucleoside triphosphate | intracellular | 2.7.7.48, 2.7.7.6 | MetaCyc_GHF9_269_MONOMER or MetaCyc_GHF9_823_MONOMER or MetaCyc_GHF9_824_MONOMER or MetaCyc_GHF9_857_MONOMER or MetaCyc_GHF9_1324_MONOMER | -
MNXR17217_i | RNA + ribonucleoside diphosphate <=> RNA + phosphate | intracellular | 2.7.7.56, 2.7.7.8 | MetaCyc_GHF9_1211_MONOMER or MetaCyc_GHF9_1011_MONOMER | -
MNXR7456_i: 2'-Deoxyribonucleoside triphosphate:oxydized-thioredoxin 2'-oxidoreductase | thioredoxin + ribonucleoside triphosphate <=> thioredoxin disulfide + H2O + 2'-deoxyribonucleoside triphosphate | intracellular | 1.17.4.2 | MetaCyc_GHF9_1575_MONOMER | -
MNXR59141_i: Deoxynucleoside triphosphate:DNA deoxynucleotidyltransferase | 2'-deoxyribonucleoside triphosphate + DNA <=> diphosphate(3-) + DNA | intracellular | 2.7.7.31, 2.7.7.49, 2.7.7.7 | MetaCyc_GHF9_1273_MONOMER or MetaCyc_GHF9_1477_MONOMER or MetaCyc_GHF9_626_MONOMER or MetaCyc_GHF9_722_MONOMER or MetaCyc_GHF9_970_MONOMER or MetaCyc_GHF9_1271_MONOMER or MetaCyc_GHF9_1429_MONOMER or MetaCyc_GHF9_1962_MONOMER | -
MNXR61655_i | H2O + a RNA-DNA hybrid <=> DNA + a nucleoside monophosphate | intracellular | 3.1.26.4 | MetaCyc_GHF9_545_MONOMER or MetaCyc_GHF9_1408_MONOMER | -
MNXR38001_i | a tRNA precursor with a 5' extension and a short 3' extension <=> a tRNA precursor with a 5' extension + a nucleoside monophosphate | intracellular | 3.1.13.5 | - | -
MNXR37944_i | a tRNA precursor with a 5' extension and a long 3' trailer <=> a tRNA precursor with a 5' extension + a nucleoside monophosphate | intracellular | 3.1.13.1 | - | -
MNXR37999_i | ribonucleoside diphosphate + a tRNA precursor with a 5' extension <=> a tRNA precursor with a 5' extension and a short 3' extension + phosphate | intracellular | 2.7.7.56 | MetaCyc_GHF9_1211_MONOMER | -
MNXR24313_i | a polycistronic tRNA precursor <=> a tRNA precursor with a 5' extension and a short 3' extension + a polycistronic tRNA precursor | intracellular | 3.1.26.12 | - | -
MNXR37998_i | a tRNA precursor with a 5' extension and a long 3' trailer <=> a tRNA precursor with a 5' extension and a short 3' extension + a nucleoside monophosphate | intracellular | 3.1.13.1 | MetaCyc_GHF9_1011_MONOMER | -
MNXR19665_i | a tRNA precursor with a 5' extension and a short 3' extension <=> a single-stranded RNA + a tRNA precursor with a short 3' extension | intracellular | 3.1.26.5 | MetaCyc_GHF9_1830_MONOMER | -
MNXR19663_i | RNase III mRNA processing substrate <=> RNase III processing product mRNA + 2 a single-stranded RNA | intracellular | 3.1.26.3 | MetaCyc_GHF9_790_MONOMER | -
MNXR24308_i | a tRNA precursor with a 5' extension <=> a single-stranded RNA + an uncharged tRNA | intracellular | 3.1.26.5 | MetaCyc_GHF9_1830_MONOMER | -
MNXR38002_i | a tRNA precursor with a short 3' extension <=> an uncharged tRNA + a nucleoside monophosphate | intracellular | 3.1.13.5 | - | -
MNXR38000_i | ribonucleoside diphosphate + an uncharged tRNA <=> a tRNA precursor with a short 3' extension + phosphate | intracellular | 2.7.7.56 | MetaCyc_GHF9_1211_MONOMER | -
MNXR37948_i | DNA <=> a nucleoside monophosphate | intracellular | 3.1.11.- | MetaCyc_GHF9_1477_MONOMER | -
MNXR36394_i: 5'-ribonucleotide phosphohydrolase | H2O + a nucleoside monophosphate <=> ribonucleoside + phosphate | intracellular | 3.1.3.31, 3.1.3.5 | MetaCyc_GHF9_973_MONOMER | -
MNXR48454_i: Nucleotide phosphohydrolase | H2O + a nucleotide <=> ribonucleoside + phosphate | intracellular | 3.1.3.31 | MetaCyc_GHF9_1668_MONOMER | -
MNXR24306_i | a polycistronic tRNA precursor <=> a polycistronic tRNA precursor + a tRNA precursor with a 5' extension and a long 3' trailer | intracellular | 3.1.26.12 | - | -
MNXR61646_i | H2O + DNA <=> a double stranded DNA with 5'-terminal phosphate | intracellular | 3.1.21.4, 3.1.21.5 | MetaCyc_GHF9_1783_MONOMER | -
MNXR61647_i | H2O + DNA <=> a 5'-phospho terminated DNA + a 3'-hydroxy terminated DNA | intracellular | 3.1.21.7 | MetaCyc_GHF9_1100_MONOMER or MetaCyc_GHF9_605_MONOMER | -
MNXR4373_i: diphosphate phosphohydrolase | H(+) + 2 phosphate <=> diphosphate(3-) + H2O | intracellular | 3.6.1.1 | MetaCyc_GHF9_1310_MONOMER | -
MNXR24304_i | diphosphate(3-) + AMP + MONOMER0-4166 + phosphate <=> carbamoyl phosphate(2-) + EG10487-MONOMER + ATP | intracellular | 2.1.3.- | MetaCyc_GHF9_1769_MONOMER | -
MNXR22341_i | diphosphate(3-) + AMP + 3-[(3aS,4S,7aS)-7a-methyl-1,5-dioxo-octahydro-1H-inden-4-yl]propanoyl-CoA <=> CoA + ATP + 9,17-dioxo-1,2,3,4,10,19-hexanorandrostan-5-oate | intracellular | 6.2.1.3 | - | -
MNXR62670_i | 2 H(+) + 3-oxocholest-4-en-26-oate + CoA + ATP <=> diphosphate(3-) + AMP + 3-oxocholest-4-en-26-oyl-CoA | intracellular | 6.2.1.3 | - | -
MNXR62671_i | AH2 + 3-oxocholest-4,24-dien-26-oyl-CoA <=> 3-oxocholest-4-en-26-oyl-CoA + an oxidized electron acceptor | intracellular | 1.3.99.- | - | -
MNXR62678_i | 3-oxo-23,24-bisnorchol-4-en-22-oyl-CoA + an oxidized electron acceptor <=> 3-oxo-23,24-bisnorchol-4,17(20)-dien-22-oyl-CoA + AH2 | intracellular | 1.3.99.- | - | -
MNXR22339_i | 3-oxo-23,24-bisnorchol-4,17(20)-dien-22-oyl-CoA + H2O <=> 3-oxo-23,24-bisnorchol-4-en-17-ol-22-oyl-CoA | intracellular | 4.2.1.- | - | -
MNXR62679_i | androstenedione + propanoyl-CoA <=> 3-oxo-23,24-bisnorchol-4-en-17-ol-22-oyl-CoA | intracellular | 2.3.1.- | - | -
MNXR62673_i | 3-oxochol-4-en-24-oyl-CoA + an oxidized electron acceptor <=> 3-oxochol-4,22-dien-24-oyl-CoA + AH2 | intracellular | 1.3.99.- | - | -
MNXR22359_i | diphosphate(3-) + AMP + 3,24-dioxocholest-4-en-26-oyl-CoA <=> CoA + ATP + 3,24-dioxo-cholest-4-en-26-oate | intracellular | 6.2.1.- | - | -
MNXR62686_i | 2 H(+) + propanoyl-CoA + 3,24-dioxo-cholest-4-en-26-oate <=> 3-oxo-24-(isopropanoyl)-cholest-4,24-dien-26-oyl-CoA + H2O | intracellular | 3.1.2.- | - | -
MNXR20176_i | a biotinylated [BCCP monomer] + diphosphate(3-) + AMP <=> a [biotin-carboxyl-carrier protein monomer] + ATP + biotin | intracellular | 6.3.4.15 | MetaCyc_GHF9_1082_MONOMER | -
MNXR63932_i | H(+) + a 1,2-diacylglycerol-3-phosphate + CTP(3-) <=> diphosphate(3-) + a CDP-2,3,4-saturated-diacylglycerol | intracellular | 2.7.7.41 | MetaCyc_GHF9_1065_MONOMER | -
MNXR61937_i | diphosphate(3-) + AMP + deoxyribonucleotide <=> deoxyribonucleotide + ATP + (deoxynucleotides)(m) | intracellular | 6.5.1.1 | MetaCyc_GHF9_613_MONOMER | -
MNXR20824_i | H2O + GTP <=> H(+) + diphosphate(3-) + 7,8-dihydro-D-neopterin 2',3'-cyclic phosphate(1-) + formate | intracellular | 3.5.4.n2 | MetaCyc_GHF9_458_MONOMER | -
MNXR22734_i | ADP + an N10-formyl-tetrahydrofolate + phosphate <=> a tetrahydrofolate-glutamate + ATP + formate | intracellular | 6.3.4.3 | MetaCyc_GHF9_1513_MONOMER | -
MNXR7342_i: Formyl-L-methionyl peptide amidohydrolase | H2O + formyl-L-methionyl peptide <=> H(+) + formate + methionyl peptide | intracellular | 3.5.1.88 | MetaCyc_GHF9_1322_MONOMER | -
MNXR2552_i: glycinamide ribonucleotide transformylase | H(+) + N(2)-formyl-N(1)-(5-phospho-D-ribosyl)glycinamide(2-) + ADP + phosphate <=> ATP + formate + N(1)-(5-phospho-D-ribosyl)glycinamide(1-) | intracellular | 2.1.2.- | MetaCyc_GHF9_1298_MONOMER | -
MNXR2834_i: GTP 7,8-8,9-dihydrolase | H2O + GTP <=> H(+) + formate + 7,8-dihydroneopterin 3'-triphosphate(4-) | intracellular | 3.5.4.16 | MetaCyc_GHF9_458_MONOMER | -
MNXR37108_i | a tetrahydrofolate-glutamate + ATP + L-glutamate <=> a tetrahydrofolate-glutamate + ADP + phosphate | intracellular | 6.3.2.17 | MetaCyc_GHF9_593_MONOMER | -
MNXR63935_i | Dimethylallyl diphosphate + polynucleotide <=> diphosphate(3-) + a tRNA containing N6-dimethylallyladenosine | intracellular | 2.5.1.75 | MetaCyc_GHF9_936_MONOMER | -
MNXR62071_i | ATP + messenger RNA <=> diphosphate(3-) + messenger RNA | intracellular | 2.7.7.19 | MetaCyc_GHF9_1374_MONOMER or MetaCyc_GHF9_1398_MONOMER | -
MNXR15807_i: O3-acetyl-L-serine:thiosulfate 2-amino-2-carboxyethyltransferase (reducing, L-cysteine-forming) | H(+) + thioredoxin + trioxidosulfanidosulfate(1-) + O-acetyl-L-serine zwitterion <=> thioredoxin disulfide + acetate + L-cysteine zwitterion + HSO(3)(-) | intracellular | 2.5.1.47, 2.5.1.49, 4.2.99.8 | DICTH_1733 | -
MNXR36842_i | H2O + acetylxylan <=> acetate + xylan | intracellular | 3.1.1.72 | MetaCyc_GHF9_1893_MONOMER | -
MNXR37949_i | H2O + xylan <=> alpha-D-xylose | intracellular | 3.2.1.177 | MetaCyc_GHF9_46_MONOMER | -
MNXR22119_i | beta-D-glucose + alpha-D-xylose <=> isoprimeverose + H2O | intracellular | 3.2.1.177 | MetaCyc_GHF9_46_MONOMER | -
MNXR15376_i: O3-Acetyl-L-serine acetate-lyase (adding hydrogen sulfide) | 2 H(+) + acetate + L-selenocysteine zwitterion <=> H(+) + O-acetyl-L-serine zwitterion + hydrogen selenide | intracellular | 2.5.1.47 | MetaCyc_GHF9_1716_MONOMER | -
MNXR21031_i | (5-hydroxyindol-3-yl)acetaldehyde + L-cysteine zwitterion <=> 5-hydroxyindole thiazolidine carboxylate + H2O | intracellular | - | - | -
MNXR64198_i | thioredoxin <=> thioredoxin disulfide + 2 e(-) | intracellular | - | - | -
MNXR7457_i: 2'-Deoxyribonucleoside diphosphate:oxidized-thioredoxin 2'-oxidoreductase | thioredoxin + ribonucleoside diphosphate <=> thioredoxin disulfide + H2O + 2'-deoxyribonucleoside diphosphate | intracellular | 1.17.4.1 | MetaCyc_GHF9_1262_MONOMER | -
MNXR63926_i | thioredoxin + alkyl hydroperoxide <=> thioredoxin disulfide + H2O + a primary alcohol | intracellular | 1.11.1.15 | MetaCyc_GHF9_400_MONOMER | -
MNXR59173_i: Carboxylic-ester hydrolase | H(+) + fatty acid anion + a primary alcohol <=> carboxylic ester + H2O | intracellular | 3.1.1.1 | MetaCyc_GHF9_262_MONOMER | -
MNXR61688_i | H2O + alpha-D-glucosiduronic acid <=> H(+) + a primary alcohol + D-glucuronate | intracellular | 3.2.1.139 | MetaCyc_GHF9_1590_MONOMER | -
MNXR56524_i: alpha-L-fucoside fucohydrolase | H2O + alpha-L-fucoside <=> L-fucose + a primary alcohol | intracellular | 3.2.1.51 | MetaCyc_GHF9_43_MONOMER | -
MNXR61891_i | acceptor beta-D-glucuronoside + H2O <=> a primary alcohol + D-glucuronate | intracellular | 3.2.1.31 | MetaCyc_GHF9_1416_MONOMER | -
MNXR59196_i: Glycerophosphodiester glycerophosphohydrolase | H2O + glycerol 1-phosphodiester <=> H(+) + sn-glycerol 3-phosphate(2-) + a primary alcohol | intracellular | 3.1.4.46 | MetaCyc_GHF9_1912_MONOMER | -
MNXR37389_i: alcohol:azurin oxidoreductase | a primary alcohol + an oxidized azurin <=> aldehyde + a reduced azurin | intracellular | 1.1.9.1 | MetaCyc_GHF9_470_MONOMER | -
MNXR37386_i | 2 an oxidized cytochrome cL + a primary alcohol <=> 2 a reduced cytochrome cL + aldehyde | intracellular | 1.1.2.7 | MetaCyc_GHF9_470_MONOMER | -
MNXR37387_i | a primary alcohol + 2 an oxidized cytochrome c550 <=> aldehyde + 2 a reduced cytochrome c550 | intracellular | 1.1.2.8 | MetaCyc_GHF9_470_MONOMER | -
MNXR14636_i: primary_alcohol:NADP+ oxidoreductase | H(+) + aldehyde + NADPH <=> NADP(+) + a primary alcohol | intracellular | 1.1.1.2, 1.1.1.71 | MetaCyc_GHF9_470_MONOMER | -
MNXR61450_i | [protein]-disulfide + H2O + a primary alcohol <=> alkyl hydroperoxide + 2 peptidyl-cysteine | intracellular | 1.11.1.15 | MetaCyc_GHF9_400_MONOMER | -
MNXR61487_i | a DNA containing 6-O-methylguanine + peptidyl-cysteine <=> DNA (without 6-O-methylguanine) + a protein-S-methyl-L-cysteine | intracellular | 2.1.1.63 | MetaCyc_GHF9_726_MONOMER | -
MNXR56440_i: phosphate-monoester phosphohydrolase | a primary alcohol + phosphate <=> phosphate monoester (0) + H2O | intracellular | 3.1.3.1, 3.1.3.2 | MetaCyc_GHF9_396_MONOMER | -
MNXR5632_i | H(+) + oxalatosuccinate(3-) + NADPH <=> D-threo-isocitrate(3-) + NADP(+) | intracellular | 1.1.1.-, 1.1.1.42 | MetaCyc_GHF9_1924_MONOMER | -
MNXR444_i | H2O + cis-aconitate(3-) <=> D-threo-isocitrate(3-) | intracellular | 4.2.1.3 | MetaCyc_GHF9_1506_MONOMER | -
MNXR3146_i | H(+) + (S)-2-hydroxy-2-ethyl-3-oxobutanoate + NADPH <=> (2R,3R)-2,3-dihydroxy-3-methylpentanoate + NADP(+) | intracellular | 1.1.1.86 | MetaCyc_GHF9_1055_MONOMER | -
MNXR63856_i | sn-glycerol 1-phosphate(2-) + a diacylglycerol prolipoprotein <=> a prolipoprotein + sn-glycerol 3-phosphate(2-) | intracellular | - | MetaCyc_GHF9_795_MONOMER | -
MNXR61799_i | a prolipoprotein + H2O <=> a cleaved lipoprotein signal peptide + lipoprotein | intracellular | 3.4.23.36 | MetaCyc_GHF9_794_MONOMER | -
MNXR55516_i | Ubiquinone-8 + sn-glycerol 3-phosphate(2-) <=> ubiquinol-8 + glycerone phosphate | intracellular | 1.1.5.3, 1.1.99.5 | MetaCyc_GHF9_1711_MONOMER | -
MNXR49865_i | glycerone phosphate + an electron-transfer-related quinol <=> an electron-transfer-related quinone + sn-glycerol 3-phosphate(2-) | intracellular | 1.1.5.3 | MetaCyc_GHF9_1711_MONOMER | -
MNXR49244_i | pyruvate + an electron-transfer-related quinol <=> an electron-transfer-related quinone + (R)-lactate | intracellular | 1.1.5.- | - | -
MNXR61965_i | keto-D-fructuronate <=> D-glucuronate | intracellular | 5.3.1.12 | - | -
MNXR5040_i | thioredoxin + hydrogen peroxide <=> thioredoxin disulfide + 2 H2O | intracellular | 1.11.1.16 | MetaCyc_GHF9_400_MONOMER | -
MNXR63000_i | H(+) + CoA + H2O + N-acetylglutaminylglutamine <=> acetyl-CoA(4-) + 2 L-glutamine zwitterion | intracellular | - | - | -
MNXR61851_i | CoA + acetoacetyl-CoA <=> 2 acetyl-CoA(4-) | intracellular | 2.3.1.9 | - | -
MNXR63875_i | a biotinylated [BCCP dimer] + malonyl-CoA <=> a carboxylated-biotinylated [BCCP dimer] + acetyl-CoA(4-) | intracellular | 6.4.1.2 | MetaCyc_GHF9_890_MONOMER or MetaCyc_GHF9_1269_MONOMER or MetaCyc_GHF9_1270_MONOMER | -
MNXR22346_i | H2O + 3-[(3aS,4S,5R,7aS)-5-hydroxy-7a-methyl-1-oxo-octahydro-1H-inden-4-yl]-3-oxopropanoyl-CoA <=> H(+) + 3-[(3aS,4S,5R,7aS)-5-hydroxy-7a-methyl-1-oxo-octahydro-1H-indene-4-carboxylate + acetyl-CoA(4-) | intracellular | 3.1.2.- | - | -
MNXR22325_i | CoA + 3,22-dioxochol-4-en-24-oyl-CoA <=> acetyl-CoA(4-) + 3-oxo-23,24-bisnorchol-4-en-22-oyl-CoA | intracellular | 2.3.1.16 | - | -
MNXR22522_i | 2 H2O + acetyl-CoA(4-) <=> 5 H(+) + CoA + glyoxylate | intracellular | - | - | -
MNXR62931_i | H(+) + 2-iminoacetate + H2O <=> NH4(+) + glyoxylate | intracellular | 1.4.3.19 | - | -
MNXR24226_i | H(+) + NH4(+) <=> NH4(+) | intracellular | - | - | -
MNXR57584_i: pyridoxal 5'-phosphate synthase (glutamine hydrolyzing) | H(+) + pyridoxal 5'-phosphate + 4 H2O + phosphate <=> NH4(+) + D-glyceraldehyde 3-phosphate + D-ribose 5-phosphate | intracellular | 4.3.3.6 | MetaCyc_GHF9_1361_MONOMER | -
MNXR59040_i: pyridoxal 5'-phosphate synthase (glutamine hydrolyzing) | H(+) + pyridoxal 5'-phosphate + 3 H2O + L-glutamate + phosphate <=> L-glutamine zwitterion + D-glyceraldehyde 3-phosphate + D-ribose 5-phosphate | intracellular | 4.3.3.6 | MetaCyc_GHF9_1361_MONOMER | -
MNXR63001_i | L-glutamate + N-acetylglutaminylglutamine amide <=> L-glutamine zwitterion + N-acetylglutaminylglutamine | intracellular | - | MetaCyc_GHF9_1360_MONOMER | -
MNXR22800_i | 2 a biotinylated [BCCP monomer] <=> a biotinylated [BCCP dimer] | intracellular | - | - | -
MNXR61613_i | pyruvate + 3'-phospho-L-histidine <=> a [protein]-L-histidine + phosphoenolpyruvate | intracellular | 2.7.3.9 | MetaCyc_GHF9_88_MONOMER | -
MNXR19579_i | H(+) + a protein N-phospho-L-histidine + ADP <=> ATP + a [protein]-L-histidine | intracellular | 2.7.13.3 | MetaCyc_GHF9_41_MONOMER or MetaCyc_GHF9_1591_MONOMER | -
MNXR22349_i | NADH(2-) + H2O <=> (6R)-6beta-hydroxy-1,4,5,6-tetrahydronicotinamide adenine dinucleotide | intracellular | - | - | -
MNXR22348_i | NADH(2-) + H2O <=> (6S)-6beta-hydroxy-1,4,5,6-tetrahydronicotinamide adenine dinucleotide | intracellular | - | - | -
MNXR37110_i | ATP + an N10-formyl-tetrahydrofolate + L-glutamate <=> ADP + an N10-formyl-tetrahydrofolate + phosphate | intracellular | 6.3.2.17 | MetaCyc_GHF9_593_MONOMER | -
MNXR22733_i | 5,10-methenyl-tetrahydropteroyl-[γ-Glu](n) + H2O <=> an N10-formyl-tetrahydrofolate | intracellular | 3.5.4.9 | MetaCyc_GHF9_535_MONOMER | -
MNXR37935_i | a 5,10-methylene-tetrahydrofolate + ATP + L-glutamate <=> a 5,10-methylene-tetrahydrofolate + ADP + phosphate | intracellular | 6.3.2.17 | MetaCyc_GHF9_593_MONOMER | -
MNXR22505_i | L-canavanine + fumarate(2-) <=> canavaninosuccinate | intracellular | 4.3.2.1 | MetaCyc_GHF9_1655_MONOMER | -
MNXR19200_i | beta-D-glucose + keto-D-fructose <=> D-glucono-1,5-lactone + D-glucitol | intracellular | 1.1.99.28 | MetaCyc_GHF9_473_MONOMER | -
MNXR62050_i | H2O + 2 ferricytochrome c + dinitrogen oxide <=> 2 H(+) + 2 a reduced c-type cytochrome + 2 nitric oxide | intracellular | 1.7.2.5 | MetaCyc_GHF9_1644_MONOMER | -
MNXR22275_i | H2O + 2 an oxidized pseudoazurin + dinitrogen oxide <=> 2 H(+) + a reduced pseudoazurin + 2 nitric oxide | intracellular | 1.7.9.- | MetaCyc_GHF9_1644_MONOMER | -
MNXR4893_i: superoxide:superoxide oxidoreductase | 2 H(+) + 2 superoxide <=> hydrogen peroxide + dioxygen | intracellular | 1.15.1.1 | MetaCyc_GHF9_312_MONOMER | -
MNXR22215_i | 2 Fe(2+) + 2 dioxygen <=> 2 Fe(3+) + 2 superoxide | intracellular | - | - | -
MNXR62621_i | H(+) + Fe(2+) + hydrogen peroxide <=> Fe(3+) + H2O + hydroxyl | intracellular | - | - | -
MNXR62372_i | H(+) + 8-oxo-dGTP <=> dGTP(3-) + hydroxyl | intracellular | - | - | -
MNXR62371_i | H(+) + 8-oxo-GTP <=> GTP + hydroxyl | intracellular | - | - | -
MNXR24366_i | H2O + dGTP(3-) + an oxidized flavodoxin <=> a reduced flavodoxin + GTP | intracellular | - | - | -
MNXR24365_i | H2O + dATP + an oxidized flavodoxin <=> ATP + a reduced flavodoxin | intracellular | - | - | -
MNXR24363_i | H2O + dCTP(3-) + an oxidized flavodoxin <=> a reduced flavodoxin + CTP(3-) | intracellular | - | - | -
MNXR24364_i | H2O + an oxidized flavodoxin + dUTP(3-) <=> UTP (3-) + a reduced flavodoxin | intracellular | - | - | -
MNXR14429_i | H(+) + 2 H(+) + UMP(2-) + 2 phosphate <=> UTP (3-) + 2 H2O | intracellular | 3.1.3.2, 3.6.1.29, 3.6.1.5 | - | -
MNXR9881_i | 2 H2O + CTP(3-) <=> H(+) + 2 H(+) + CMP + 2 phosphate | intracellular | 3.6.1.5 | - | -
MNXR22261_i | H(+) + 2-iminoacetate + hydrogen peroxide <=> glycine + dioxygen | intracellular | 1.4.3.19 | - | -
MNXR22557_i | pyruvate + hydroxylamine <=> H2O + pyruvate oxime | intracellular | - | - | -
MNXR8932_i: (R)-2-hydroxybutane-1,2,4-tricarboxylate hydro-lyase [(1R,2S)-1-hydroxybutane-1,2,4-tricarboxylate-forming] | (1R,2S)-homoisocitrate <=> (2R)-homocitrate | intracellular | 4.2.1.114 | DICTH_1520 or DICTH_1521 | -
MNXR6217_i: 3-isopropylmalate dehydratase | (2S)-2-isopropylmalate(2-) <=> (2R,3S)-3-isopropylmalate(2-) | intracellular | 4.2.1.33 | DICTH_1064 or DICTH_1065 or MetaCyc_GHF9_1057_MONOMER or MetaCyc_GHF9_1058_MONOMER or MetaCyc_GHF9_1506_MONOMER or MetaCyc_GHF9_1507_MONOMER | -
MNXR59713_i: 3-Ketolactose galactohydrolase | H2O + 3'-ketolactose <=> beta-D-glucose + 3-keto-beta-D-galactose | intracellular | 3.2.1.23 | MetaCyc_GHF9_1770_MONOMER or MetaCyc_GHF9_133_MONOMER or MetaCyc_GHF9_379_MONOMER | -
MNXR61892_i | H2O + alpha-lactose <=> beta-D-glucose + beta-D-galactose | intracellular | 3.2.1.108, 3.2.1.23 | MetaCyc_GHF9_1770_MONOMER or MetaCyc_GHF9_133_MONOMER or MetaCyc_GHF9_379_MONOMER | -
MNXR20123_i | H2O + beta-melibiose <=> beta-D-glucose + alpha-D-galactose | intracellular | 3.2.1.22 | MetaCyc_GHF9_1547_MONOMER or MetaCyc_GHF9_116_MONOMER or MetaCyc_GHF9_273_MONOMER | -
MNXR37050_i | beta-D-glucose + alpha-D-glucose 1-phosphate(2-) <=> beta-cellobiose + phosphate | intracellular | 2.4.1.20 | MetaCyc_GHF9_483_MONOMER | -
MNXR10073_i: cellobiose glucohydrolase | 2 beta-D-glucose <=> beta-cellobiose + H2O | intracellular | 3.2.1.108, 3.2.1.21, 3.2.1.74 | MetaCyc_GHF9_260_MONOMER or MetaCyc_GHF9_356_MONOMER or MetaCyc_GHF9_1673_MONOMER or MetaCyc_GHF9_1931_MONOMER | -
MNXR36908_i | H2O + cellodextrin <=> beta-cellobiose | intracellular | 3.2.1.176, 3.2.1.91 | - | -
MNXR62577_i | H2O + maltotetraose <=> 2 beta-cellobiose | intracellular | 3.2.1.-, 3.2.1.91 | - | -
MNXR61839_i | H2O + 6-phosphonato-beta-D-glucosyl-(1->4)-D-glucose(2-) <=> beta-D-glucose + beta-D-glucose 6-phosphate(2-) | intracellular | 3.2.1.86 | MetaCyc_GHF9_1554_MONOMER | -
MNXR19791_i | beta-D-glucose + a 1,4-β-D-glucan <=> a 1,4-β-D-glucan | intracellular | 3.2.1.74 | MetaCyc_GHF9_47_MONOMER | -
MNXR37051_i | cellodextrin + phosphate <=> a 1,4-β-D-glucan + alpha-D-glucose 1-phosphate(2-) | intracellular | 2.4.1.49 | - | -
MNXR37313_i | beta-D-glucose 1-phosphate(2-) <=> alpha-D-glucose 1-phosphate(2-) | intracellular | - | - | -
MNXR33042_i: D-Glucose-1-phosphate phosphohydrolase | H2O + alpha-D-glucose 1-phosphate(2-) <=> D-glucopyranose + phosphate | intracellular | 3.1.3.10 | - | -